# Cardiolipin Biosynthesis CL(18:4(6Z,9Z,12Z,15Z)/16:1(9Z)/14:0/16:0) (SMP0236145)

Organism: Homo sapiens
Category: Metabolite Pathway / Metabolic

## Description
Cardiolipin (CL) is an important component of the inner mitochondrial membrane where it constitutes about 20% of the total lipid composition. It is essential for the optimal function of numerous enzymes that are involved in mitochondrial energy metabolism (Wikipedia). Cardiolipin biosynthesis occurs mainly in the mitochondria, but there also exists an alternative synthesis route for CDP-diacylglycerol that takes place in the endoplasmic reticulum. This second route may supplement this pathway. All membrane-localized enzymes are coloured dark green in the image. First, dihydroxyacetone phosphate (or glycerone phosphate) from glycolysis is used by the cytosolic enzyme glycerol-3-phosphate dehydrogenase [NAD(+)] to synthesize sn-glycerol 3-phosphate. Second, the mitochondrial outer membrane enzyme glycerol-3-phosphate acyltransferase esterifies an acyl-group to the sn-1 position of sn-glycerol 3-phosphate to form 1-acyl-sn-glycerol 3-phosphate (lysophosphatidic acid or LPA). Third, the enzyme 1-acyl-sn-glycerol-3-phosphate acyltransferase converts LPA into phosphatidic acid (PA or 1,2-diacyl-sn-glycerol 3-phosphate) by esterifying an acyl-group to the sn-2 position of the glycerol backbone. PA is then transferred to the inner mitochondrial membrane to continue cardiolipin synthesis. Fourth, magnesium-dependent phosphatidate cytidylyltransferase catalyzes the conversion of PA into CDP-diacylglycerol. Fifth, CDP-diacylglycerol--glycerol-3-phosphate 3-phosphatidyltransferase synthesizes phosphatidylglycerophosphate (PGP). Sixth, phosphatidylglycerophosphatase and protein-tyrosine phosphatase dephosphorylates PGP to form phosphatidylglycerol (PG). Last, cardiolipin synthase catalyzes the synthesis of cardiolipin by transferring a phosphatidyl group from a second CDP-diacylglycerol to PG. It requires a divalent metal cation cofactor.

## Proteins
Glycerol-3-phosphate dehydrogenase [NAD(+)], cytoplasmic (GPD1, P21695); 1-Acyl-sn-glycerol-3-phosphate acyltransferase epsilon (AGPAT5, Q9NUQ2); Phosphatidate cytidylyltransferase 2 (CDS2, O95674); CDP-diacylglycerol--glycerol-3-phosphate 3-phosphatidyltransferase, mitochondrial (PGS1, Q32NB8); Phosphatidylglycerophosphatase and protein-tyrosine phosphatase 1 (PTPMT1, Q8WUK0); Cardiolipin synthase (CRLS1, Q9UJA2); Glycerol-3-phosphate acyltransferase

## Genes in the diagram
GPAM

## Metabolites
CDP-DG(14:0/16:0); Coenzyme A; Cytidine monophosphate; Cytidine triphosphate; Dihydroxyacetone phosphate; Glycerol 3-phosphate; Hydrogen Ion; LysoPA(18:4(6Z,9Z,12Z,15Z)/0:0); NAD; NADH; PA(18:4(6Z,9Z,12Z,15Z)/16:1(9Z)); Palmitoleyl-CoA; PG(16:0/16:0); Phosphate; Pyrophosphate; Stearidonoyl-CoA; Water

## Reactions among these elements
1. Dihydroxyacetone phosphate + NADH => Glycerol 3-phosphate + NAD; catalyst: Glycerol-3-phosphate dehydrogenase [NAD(+)], cytoplasmic (GPD1)
2. Stearidonoyl-CoA + Glycerol 3-phosphate => Coenzyme A + LysoPA(18:4(6Z,9Z,12Z,15Z)/0:0); catalyst: Glycerol-3-phosphate acyltransferase (GPAM)

## References
PMID 16678169, PMID 21173190, PMID 22409430, PMID 18238778, PMID 16460752, PMID 24549054, PMID 7772607, PMID 14702039, PMID 17974005